Starch and sucrose metabolism in Veillonella parvula
Subsystem of 29466.62 (emmamglass/Bacterial_Pathogens_GENRE_Database), a genome-scale metabolic model of Veillonella parvula. It holds 6 reactions and 12 genes.
The model file names no subsystems; reactions are grouped by the subsystem or pathway that their identifiers have in BiGG, VMH, KEGG or MetaCyc, so a group may be only a fragment of its pathway.
Identifiers like vpr:Vpar_0682 are KEGG genes, often of other species, which seem to stand in for this genome's matching genes.

1. UDP glucuronic epimerase (rxn38824_c), EC 5.1.3.6
   UDPglucuronate <=> UDPgalacturonate  (cytosol)
   Genes: vpr:Vpar_0682 or deo:CAY53_10930

2. Udp-Glucuronate Decarboxylase (rxn32978_c), EC 4.1.1.35
   H+ + UDPglucuronate => UDP-xylose + CO2  (cytosol)
   Genes: vpr:Vpar_0033 or vpr:Vpar_0676

3. D-xylose xylohydrolase (rxn15194_c), EC 3.2.1.37
   H2O => beta-D-Xylose  (cytosol)
   Genes: cbz:Cbs_3047 or paea:R70723_24165 or hol:HORIV_58920 or aoe:Clos_0056

4. beta-D-Glucose 1-phosphate 1,6-phosphomutase (rxn01967_c), EC 5.4.2.6
   beta-D-Glucose 1-phosphate <=> beta-D-Glucose 6-phosphate  (cytosol)
   Genes: smul:SMUL_2015

5. UDP-glucose:glycogen 4-alpha-D-glucosyltransferase (rxn05800_c), EC 2.4.1.11, 2.4.1.12, 2.4.1.168
   UDP => UDP-glucose  (cytosol)
   Genes: cpas:Clopa_3223 or lpil:LIP_1278

6. Cyclomaltodextrin dextrin-hydrolase (decyclizing) (rxn06316_c), EC 3.2.1.54
   Cyclomaltodextrin + H2O <=> Maltodextrin  (cytosol)
   Genes: aarg:Aargi30884_12090